# Cardiolipin Biosynthesis CL(16:1(9Z)/18:2(9Z,12Z)/18:1(9Z)/22:5(4Z,7Z,10Z,13Z,16Z)) (SMP0210281)

Organism: Homo sapiens
Category: Metabolic

## Description
Cardiolipin (CL) is an important component of the inner mitochondrial membrane where it constitutes about 20% of the total lipid composition. It is essential for the optimal function of numerous enzymes that are involved in mitochondrial energy metabolism (Wikipedia). Cardiolipin biosynthesis occurs mainly in the mitochondria, but there also exists an alternative synthesis route for CDP-diacylglycerol that takes place in the endoplasmic reticulum. This second route may supplement this pathway. All membrane-localized enzymes are coloured dark green in the image. First, dihydroxyacetone phosphate (or glycerone phosphate) from glycolysis is used by the cytosolic enzyme glycerol-3-phosphate dehydrogenase [NAD(+)] to synthesize sn-glycerol 3-phosphate. Second, the mitochondrial outer membrane enzyme glycerol-3-phosphate acyltransferase esterifies an acyl-group to the sn-1 position of sn-glycerol 3-phosphate to form 1-acyl-sn-glycerol 3-phosphate (lysophosphatidic acid or LPA). Third, the enzyme 1-acyl-sn-glycerol-3-phosphate acyltransferase converts LPA into phosphatidic acid (PA or 1,2-diacyl-sn-glycerol 3-phosphate) by esterifying an acyl-group to the sn-2 position of the glycerol backbone. PA is then transferred to the inner mitochondrial membrane to continue cardiolipin synthesis. Fourth, magnesium-dependent phosphatidate cytidylyltransferase catalyzes the conversion of PA into CDP-diacylglycerol. Fifth, CDP-diacylglycerol--glycerol-3-phosphate 3-phosphatidyltransferase synthesizes phosphatidylglycerophosphate (PGP). Sixth, phosphatidylglycerophosphatase and protein-tyrosine phosphatase dephosphorylates PGP to form phosphatidylglycerol (PG). Last, cardiolipin synthase catalyzes the synthesis of cardiolipin by transferring a phosphatidyl group from a second CDP-diacylglycerol to PG. It requires a divalent metal cation cofactor.

## Reactions among these elements
1. Dihydroxyacetone phosphate + NADH => Glycerol 3-phosphate + NAD; enzyme: Glycerol-3-phosphate dehydrogenase [NAD(+)], cytoplasmic (GPD1)
2. LysoPA(16:1(9Z)/0:0) + Linoleoyl-CoA => PA(16:1(9Z)/18:2(9Z,12Z)) + Coenzyme A; enzyme: 1-Acyl-sn-glycerol-3-phosphate acyltransferase epsilon (AGPAT5)
3. Cytidine triphosphate + PA(16:1(9Z)/18:2(9Z,12Z)) => Pyrophosphate + CDP-DG(16:1(9Z)/18:2(9Z,12Z)); enzyme: Phosphatidate cytidylyltransferase 2 (CDS2)
4. CDP-DG(16:1(9Z)/18:2(9Z,12Z)) + Glycerol 3-phosphate => PGP(16:1(9Z)/18:2(9Z,12Z)) + Cytidine monophosphate; enzyme: CDP-diacylglycerol--glycerol-3-phosphate 3-phosphatidyltransferase, mitochondrial (PGS1)

## Proteins
Glycerol-3-phosphate dehydrogenase [NAD(+)], cytoplasmic (GPD1, P21695); 1-Acyl-sn-glycerol-3-phosphate acyltransferase epsilon (AGPAT5, Q9NUQ2); Phosphatidate cytidylyltransferase 2 (CDS2, O95674); CDP-diacylglycerol--glycerol-3-phosphate 3-phosphatidyltransferase, mitochondrial (PGS1, Q32NB8); Phosphatidylglycerophosphatase and protein-tyrosine phosphatase 1 (PTPMT1, Q8WUK0); Cardiolipin synthase (CRLS1, Q9UJA2); Glycerol-3-phosphate acyltransferase

## Genes in the diagram
GPAM

## Metabolites
CDP-DG(16:1(9Z)/18:2(9Z,12Z)); CDP-DG(18:1(9Z)/22:5(4Z,7Z,10Z,13Z,16Z)); Coenzyme A; Cytidine monophosphate; Cytidine triphosphate; Dihydroxyacetone phosphate; Glycerol 3-phosphate; Hydrogen Ion; Linoleoyl-CoA; LysoPA(16:1(9Z)/0:0); NAD; NADH; PA(16:1(9Z)/18:2(9Z,12Z)); PG(16:0/16:0); PGP(16:1(9Z)/18:2(9Z,12Z)); Phosphate; Pyrophosphate; Water

## References
PMID 16678169, PMID 21173190, PMID 22409430, PMID 16460752, PMID 24549054, PMID 7772607, PMID 14702039, PMID 17974005